Porphyrin and chlorophyll metabolism in Blochmannia vafer (strain BVAF)
Subsystem of Path2Models BMID000000142038, a genome-scale metabolic model of Blochmannia vafer (strain BVAF). It holds 7 reactions and 5 genes.
The model assigns no subsystems; reactions are grouped by the KEGG pathway of their KEGG reaction, so a group may be only a fragment of its pathway. Arrows are two-way because the pipeline did not curate directions.

1. protoheme IX farnesyltransferase (MNXR55622_i), EC 2.5.1.-
   H2O + heme b + Farnesyl diphosphate <-> diphosphate(3-) + ferroheme o  (intracellular)
   Genes: BVAF_242

2. L-glutamate:tRNA(Glu) ligase (AMP-forming) (MNXR48752_i), EC 6.1.1.17, 6.1.1.24
   ATP + L-glutamate + tRNA(Glu) <-> diphosphate(3-) + AMP + L-glutamyl-tRNA(Glu)  (intracellular)
   Genes: BVAF_504

3. porphobilinogen:(4-[2-carboxyethyl]-3-[carboxymethyl]pyrrol-2-yl)methyltransferase (hydrolysing) (MNXR2980_i), EC 2.5.1.61, 4.2.1.24, 4.3.1.8
   H2O + 4 porphobilinogen(1-) <-> 4 NH4(+) + preuroporphyrinogen(8-)  (intracellular)
   Genes: BVAF_582

4. Hydroxymethylbilane hydro-lyase(cyclizing) (MNXR5287_i), EC 4.2.1.75
   H2O + uroporphyrinogen III(8-) <-> preuroporphyrinogen(8-)  (intracellular)
   Genes: BVAF_583

5. S-Adenosyl-L-methionine:uroporphyrin-III C-methyltransferase (MNXR55914_i), EC 4.99.1.4
   H(+) + 2 H(+) + siroheme <-> Fe(2+) + sirohydrochlorin  (intracellular)
   Genes: BVAF_162

6. S-Adenosyl-L-methionine:uroporphyrin-III C-methyltransferase (MNXR32398_i), EC 1.3.1.76, 2.1.1.107
   H(+) + NADH(2-) + sirohydrochlorin <-> NAD(+) + dihydrosirohydrochlorin  (intracellular)
   Genes: BVAF_162

7. S-adenosyl-L-methionine:uroporphyrin-III C-methyltransferase (MNXR32574_i), EC 2.1.1.107
   H(+) + 2 S-adenosyl-L-homocysteine + dihydrosirohydrochlorin <-> 2 S-adenosyl-L-methionine + uroporphyrinogen III(8-)  (intracellular)
   Genes: BVAF_162